molybdenum cofactor biosynthesis in Truepera sp. bin119
Subsystem of 1919250.0 (lanl/friendlyNets), a genome-scale metabolic model of Truepera sp. bin119. It holds 4 reactions and 4 genes.
The model file names no subsystems; reactions are grouped by the subsystem or pathway that their identifiers have in BiGG, VMH, KEGG or MetaCyc, so a group may be only a fragment of its pathway.

- Carboxyadenylated-MPT-synthases + PPi -> MPT-Synthases + ATP in the cytosol. adenylyltransferase and sulfurtransferase MOCS3 (EC 2.7.7.80), encoded by MCY4354365.1.
- A(H2) + S-Adenosyl-L-methionine + GTP <-> 5'-Deoxyadenosine + an oxidized electron carrier + (8S)-3',8-cyclo-7,8-dihydroguanosine 5'-triphosphate + L-Methionine + H+ in the cytosol. rxn45425_c0 (EC 4.1.99.22), encoded by MCY4353570.1.
- H2O + (8S)-3',8-cyclo-7,8-dihydroguanosine 5'-triphosphate <-> 8-amino-2,12,12-trihydroxy-4,4a,5a,6,9,10,11,11a,12,12a-decahydro-[1,3,2]dioxaphosphinino[4',5':5,6]pyrano[3,2-g]pteridine 2-oxide + PPi in the cytosol. rxn45996_c0 (EC 4.6.1.17), encoded by MCY4353462.1.
- Molybdate + 5'-O-{[({[(5aR,8R,9aR)-2-amino-4-oxo-6-sulfanyl-7-sulfido-3,5,5a,8,9a,10-hexahydro-4H-pyrano[3,2-g]pteridin-8-yl]methoxy}phosphinato)oxy]phosphinato}adenosine + H+ -> Mo-molybdopterin + H2O + AMP in the cytosol. adenylyl-molybdopterin:molybdate molybdate transferase (AMP-forming) (EC 2.10.1.1), encoded by MCY4355293.1.

Genes: MCY4354365.1, MCY4353570.1, MCY4353462.1, MCY4355293.1